A KEGG organism pathway
Organism: Nitrincola iocasae (Prokaryotes > Bacteria > other Gammaproteobacteria > Nitrincola) (part 2 of 2)
Derived from the reference map by orthology, which does not show that the pathway is active here.

Reaction sequence 13:
3. From the substrate of step 1: Octanoyl-[acp] => [Glycine cleavage system H]-N6-octanoyl-L-lysine. Octanoyl-[acp] + Glycine cleavage system H <=> [Glycine cleavage system H]-N6-octanoyl-L-lysine + Acyl-carrier protein (R12428, EC 2.3.1.181). Catalysed by lipoyl(octanoyl) transferase: lipB.
4. [Glycine cleavage system H]-N6-octanoyl-L-lysine => Dihydrolipoylprotein. [Glycine cleavage system H]-N6-octanoyl-L-lysine + [Fe-S] cluster scaffold protein carrying a [4Fe-4S]2+ cluster + 2 S-Adenosyl-L-methionine + 2 Reduced [2Fe-2S] ferredoxin + 8 H+ <=> Dihydrolipoylprotein + [Fe-S] cluster scaffold protein + 2 Hydrogen sulfide + 4 Fe2+ + 2 L-Methionine + 2 5'-Deoxyadenosine + 2 Oxidized [2Fe-2S] ferredoxin (R12424, EC 2.8.1.8). Catalysed by lipoyl synthase: lipA.

Reaction sequence 14:
1. L-Glutamate => gamma-L-Glutamyl-L-cysteine. ATP + L-Glutamate + L-Cysteine <=> ADP + Orthophosphate + gamma-L-Glutamyl-L-cysteine (R00894, EC 6.3.2.2). Catalysed by glutamate---cysteine ligase: F5I99_00835.
2. gamma-L-Glutamyl-L-cysteine => Glutathione. ATP + gamma-L-Glutamyl-L-cysteine + Glycine <=> ADP + Orthophosphate + Glutathione (R00497, EC 6.3.2.3). Catalysed by glutathione synthase: gshB (F5I99_17085).

Reaction sequence 15 (genes listed for only part of it):
1. Malonyl-[acyl-carrier protein] => Malonyl-[acp] methyl ester. S-Adenosyl-L-methionine + Malonyl-[acyl-carrier protein] <=> S-Adenosyl-L-homocysteine + Malonyl-[acp] methyl ester (R09543, EC 2.1.1.197). Catalysed by malonyl-CoA O-methyltransferase: bioC (F5I99_03395).
2. Malonyl-[acp] methyl ester => 3-Ketoglutaryl-[acp] methyl ester. Malonyl-[acp] methyl ester + Malonyl-[acyl-carrier protein] <=> 3-Ketoglutaryl-[acp] methyl ester + CO2 + Acyl-carrier protein (R10115, EC 2.3.1.179, 2.3.1.41). Catalysed by 3-oxoacyl-[acyl-carrier-protein] synthase I: fabB (F5I99_01780); 3-oxoacyl-[acyl-carrier-protein] synthase II: fabF (F5I99_08705).
3. 3-Ketoglutaryl-[acp] methyl ester => 3-Hydroxyglutaryl-[acp] methyl ester. 3-Ketoglutaryl-[acp] methyl ester + NADPH + H+ <=> 3-Hydroxyglutaryl-[acp] methyl ester + NADP+ (R10116, EC 1.1.1.100). Catalysed by 3-oxoacyl-[acyl-carrier protein] reductase: F5I99_07940, fabG (F5I99_08695), F5I99_13660.
4. 3-Hydroxyglutaryl-[acp] methyl ester => Enoylglutaryl-[acp] methyl ester. 3-Hydroxyglutaryl-[acp] methyl ester <=> Enoylglutaryl-[acp] methyl ester + H2O (R10117, EC 4.2.1.59). Catalysed by 3-hydroxyacyl-[acyl-carrier-protein] dehydratase: fabZ (F5I99_15060).
5. Enoylglutaryl-[acp] methyl ester => Glutaryl-[acp] methyl ester. Reaction R10118. No gene is listed for this step.
6. Glutaryl-[acp] methyl ester => 3-Ketopimeloyl-[acp] methyl ester. Glutaryl-[acp] methyl ester + Malonyl-[acyl-carrier protein] <=> 3-Ketopimeloyl-[acp] methyl ester + CO2 + Acyl-carrier protein (R10119, EC 2.3.1.179, 2.3.1.41). Catalysed by 3-oxoacyl-[acyl-carrier-protein] synthase I: fabB; 3-oxoacyl-[acyl-carrier-protein] synthase II: fabF.
7. 3-Ketopimeloyl-[acp] methyl ester => 3-Hydroxypimeloyl-[acp] methyl ester. 3-Ketopimeloyl-[acp] methyl ester + NADPH + H+ <=> 3-Hydroxypimeloyl-[acp] methyl ester + NADP+ (R10120, EC 1.1.1.100). Catalysed by 3-oxoacyl-[acyl-carrier protein] reductase: F5I99_07940, fabG, F5I99_13660.
8. 3-Hydroxypimeloyl-[acp] methyl ester => Enoylpimeloyl-[acp] methyl ester. 3-Hydroxypimeloyl-[acp] methyl ester <=> Enoylpimeloyl-[acp] methyl ester + H2O (R10121, EC 4.2.1.59). Catalysed by 3-hydroxyacyl-[acyl-carrier-protein] dehydratase: fabZ.
9. Enoylpimeloyl-[acp] methyl ester => Pimeloyl-[acyl-carrier protein] methyl ester. Reaction R10122. No gene is listed for this step.
10. Pimeloyl-[acyl-carrier protein] methyl ester => Pimeloyl-[acyl-carrier protein]. Pimeloyl-[acyl-carrier protein] methyl ester + H2O <=> Pimeloyl-[acyl-carrier protein] + Methanol (R09725, EC 3.1.1.85). Catalysed by pimeloyl-[acyl-carrier protein] methyl ester esterase: F5I99_03390.

Reaction sequence 16:
1. L-Glutamine => Carbamoyl phosphate. 2 ATP + L-Glutamine + HCO3- + H2O <=> 2 ADP + Orthophosphate + L-Glutamate + Carbamoyl phosphate (R00575, EC 6.3.5.5). Catalysed by carbamoyl-phosphate synthase large subunit: carB (F5I99_02730); carbamoyl-phosphate synthase small subunit: carA (F5I99_02725).
2. Carbamoyl phosphate => N-Carbamoyl-L-aspartate. Carbamoyl phosphate + L-Aspartate <=> Orthophosphate + N-Carbamoyl-L-aspartate (R01397, EC 2.1.3.2). Catalysed by aspartate carbamoyltransferase catalytic subunit: F5I99_17110.
3. N-Carbamoyl-L-aspartate => (S)-Dihydroorotate. (S)-Dihydroorotate + H2O <=> N-Carbamoyl-L-aspartate (R01993, EC 3.5.2.3). Catalysed by dihydroorotase: F5I99_10585, pyrC (F5I99_16255), F5I99_17115.
4. (S)-Dihydroorotate => Orotate. (S)-Dihydroorotate + Fumarate <=> Orotate + Succinate (R01867, EC 1.3.98.1). Catalysed by dihydroorotate dehydrogenase (fumarate): F5I99_05325. Alternatively: (S)-Dihydroorotate + Quinone <=> Orotate + Hydroquinone (R01868, EC 1.3.5.2). Catalysed by dihydroorotate dehydrogenase: F5I99_06625.
5. Orotate + 5-Phospho-alpha-D-ribose 1-diphosphate => Orotidine 5'-phosphate. Orotidine 5'-phosphate + Diphosphate <=> Orotate + 5-Phospho-alpha-D-ribose 1-diphosphate (R01870, EC 2.4.2.10). Catalysed by orotate phosphoribosyltransferase: pyrE (F5I99_00685).
6. Orotidine 5'-phosphate => UMP. Orotidine 5'-phosphate <=> UMP + CO2 (R00965, EC 4.1.1.23). Catalysed by orotidine-5'-phosphate decarboxylase: pyrF (F5I99_03880).

Reaction sequence 17 (genes listed for only part of it):
1. GTP => 2,5-Diamino-6-(5-phospho-D-ribosylamino)pyrimidin-4(3H)-one. Reaction R00425 (ribA, ribB), as in step 1 of reaction sequence 2.
2. 2,5-Diamino-6-(5-phospho-D-ribosylamino)pyrimidin-4(3H)-one => Dihydroneopterin phosphate. Reaction R11072. No gene is listed for this step.
3. Dihydroneopterin phosphate => 7,8-Dihydroneopterin. Reaction R04621. No gene is listed for this step.
4. 7,8-Dihydroneopterin => 6-(Hydroxymethyl)-7,8-dihydropterin. 7,8-Dihydroneopterin <=> Glycolaldehyde + 6-(Hydroxymethyl)-7,8-dihydropterin (R03504, EC 4.1.2.25). Catalysed by 7,8-dihydroneopterin aldolase/epimerase/oxygenase: folB (F5I99_04425).
5. 6-(Hydroxymethyl)-7,8-dihydropterin => 6-Hydroxymethyl-7,8-dihydropterin diphosphate. ATP + 6-(Hydroxymethyl)-7,8-dihydropterin <=> AMP + 6-Hydroxymethyl-7,8-dihydropterin diphosphate (R03503, EC 2.7.6.3). Catalysed by 2-amino-4-hydroxy-6-hydroxymethyldihydropteridine diphosphokinase: folK (F5I99_02875), folK (F5I99_04430).
6. From the product of step 4: 6-(Hydroxymethyl)-7,8-dihydropterin => Dihydropteroate. 6-(Hydroxymethyl)-7,8-dihydropterin + 4-Aminobenzoate <=> Dihydropteroate + H2O (R03066, EC 2.5.1.15). Catalysed by dihydropteroate synthase: folP (F5I99_02750).
7. From the product of step 5: 6-Hydroxymethyl-7,8-dihydropterin diphosphate => Dihydropteroate. 6-Hydroxymethyl-7,8-dihydropterin diphosphate + 4-Aminobenzoate <=> Diphosphate + Dihydropteroate (R03067, EC 2.5.1.15). Catalysed by dihydropteroate synthase: folP.
8. Dihydropteroate => Dihydrofolate. ATP + Dihydropteroate + L-Glutamate <=> ADP + Orthophosphate + Dihydrofolate (R02237, EC 6.3.2.12, 6.3.2.17). Catalysed by dihydrofolate synthase / folylpolyglutamate synthase: folC (F5I99_10935).
9. Dihydrofolate <=> Tetrahydrofolate. Tetrahydrofolate + NAD+ <=> Dihydrofolate + NADH + H+ (R00936, EC 1.5.1.3). Catalysed by dihydrofolate reductase: F5I99_01095. Alternatively: Tetrahydrofolate + NADP+ <=> Dihydrofolate + NADPH + H+ (R00939, EC 1.5.1.3). Catalysed by dihydrofolate reductase: F5I99_01095.

Reaction sequence 18 (genes listed for only part of it):
1. Sulfur-carrier protein => Adenylyl-[sulfur-carrier protein]. Reaction R07459. No gene is listed for this step.
2. Adenylyl-[sulfur-carrier protein] => Thiocarboxy-[sulfur-carrier protein]. [Enzyme]-S-sulfanylcysteine + Adenylyl-[sulfur-carrier protein] + Reduced acceptor <=> AMP + Thiocarboxy-[sulfur-carrier protein] + [Enzyme]-cysteine + Acceptor (R07461, EC 2.8.1.4). Catalysed by tRNA uracil 4-sulfurtransferase: thiI (F5I99_11545).
3. New starting compound: Glycine => Iminoglycine. Glycine + Oxygen <=> Iminoglycine + Hydrogen peroxide (R07463, EC 1.4.3.19). Catalysed by glycine oxidase: F5I99_17520.
4. 1-Deoxy-D-xylulose 5-phosphate + Iminoglycine + Thiocarboxy-[sulfur-carrier protein] => 2-[(2R,5Z)-2-Carboxy-4-methylthiazol-5(2H)-ylidene]ethyl phosphate. 1-Deoxy-D-xylulose 5-phosphate + Iminoglycine + Thiocarboxy-[sulfur-carrier protein] <=> 2-[(2R,5Z)-2-Carboxy-4-methylthiazol-5(2H)-ylidene]ethyl phosphate + Sulfur-carrier protein + 2 H2O (R10247, EC 2.8.1.10). Catalysed by thiazole synthase: F5I99_17510.
5. 2-[(2R,5Z)-2-Carboxy-4-methylthiazol-5(2H)-ylidene]ethyl phosphate => 2-(2-Carboxy-4-methylthiazol-5-yl)ethyl phosphate. Reaction R09977. No gene is listed for this step.
6. New starting compound: Aminoimidazole ribotide => 4-Amino-2-methyl-5-(phosphooxymethyl)pyrimidine. Aminoimidazole ribotide + S-Adenosyl-L-methionine <=> 4-Amino-2-methyl-5-(phosphooxymethyl)pyrimidine + 5'-Deoxyadenosine + L-Methionine + Formate + CO (R03472, EC 4.1.99.17). Catalysed by phosphomethylpyrimidine synthase: thiC (F5I99_17495).
7. 4-Amino-2-methyl-5-(phosphooxymethyl)pyrimidine => 4-Amino-5-hydroxymethyl-2-methylpyrimidine diphosphate. ATP + 4-Amino-2-methyl-5-(phosphooxymethyl)pyrimidine <=> ADP + 4-Amino-5-hydroxymethyl-2-methylpyrimidine diphosphate (R04509, EC 2.7.4.7). Catalysed by hydroxymethylpyrimidine/phosphomethylpyrimidine kinase: thiD (F5I99_17500).
8. 4-Amino-5-hydroxymethyl-2-methylpyrimidine diphosphate + 2-(2-Carboxy-4-methylthiazol-5-yl)ethyl phosphate => Thiamin monophosphate. 4-Amino-5-hydroxymethyl-2-methylpyrimidine diphosphate + 2-(2-Carboxy-4-methylthiazol-5-yl)ethyl phosphate <=> Thiamin monophosphate + Diphosphate + CO2 (R10712, EC 2.5.1.3). Catalysed by thiamine-phosphate pyrophosphorylase: F5I99_17505.
9. Thiamin monophosphate => Thiamin diphosphate. ATP + Thiamin monophosphate <=> ADP + Thiamin diphosphate (R00617, EC 2.7.4.16). Catalysed by thiamine-monophosphate kinase: thiL (F5I99_01580).

Reaction sequence 19 (genes listed for only part of it):
1. L-Valine <=> 3-Methyl-2-oxobutanoic acid. L-Valine + 2-Oxoglutarate <=> 3-Methyl-2-oxobutanoic acid + L-Glutamate (R01214, EC 2.6.1.42). Catalysed by branched-chain amino acid aminotransferase: F5I99_17270.
2. 3-Methyl-2-oxobutanoic acid => 2-Dehydropantoate. 5,10-Methylenetetrahydrofolate + 3-Methyl-2-oxobutanoic acid + H2O <=> Tetrahydrofolate + 2-Dehydropantoate (R01226, EC 2.1.2.11). Catalysed by 3-methyl-2-oxobutanoate hydroxymethyltransferase: panB (F5I99_02870).
3. 2-Dehydropantoate => (R)-Pantoate. (R)-Pantoate + NADP+ <=> 2-Dehydropantoate + NADPH + H+ (R02472, EC 1.1.1.169). Catalysed by 2-dehydropantoate 2-reductase: F5I99_07570, F5I99_13670.
4. New starting compound: L-Aspartate => beta-Alanine. Reaction R00489. No gene is listed for this step.
5. (R)-Pantoate + beta-Alanine => Pantothenate. ATP + (R)-Pantoate + beta-Alanine <=> AMP + Diphosphate + Pantothenate (R02473, EC 6.3.2.1). Catalysed by pantoate--beta-alanine ligase: F5I99_02865.

Reaction sequence 20 (genes listed for only part of it):
1. Tetrahydrofolate => 5,10-Methylenetetrahydrofolate. 5,10-Methylenetetrahydrofolate + Glycine + H2O <=> Tetrahydrofolate + L-Serine (R00945, EC 2.1.2.1). Catalysed by glycine hydroxymethyltransferase: F5I99_01545, F5I99_12220.
2. 5,10-Methylenetetrahydrofolate <=> 5,10-Methenyltetrahydrofolate. 5,10-Methylenetetrahydrofolate + NADP+ <=> 5,10-Methenyltetrahydrofolate + NADPH (R01220, EC 1.5.1.5). Catalysed by methylenetetrahydrofolate dehydrogenase (NADP+) / methenyltetrahydrofolate cyclohydrolase: folD (F5I99_08540), folD (F5I99_18985).
3. 5,10-Methenyltetrahydrofolate <=> 10-Formyltetrahydrofolate. 5,10-Methenyltetrahydrofolate + H2O <=> 10-Formyltetrahydrofolate + H+ (R01655, EC 3.5.4.9). Catalysed by methylenetetrahydrofolate dehydrogenase (NADP+) / methenyltetrahydrofolate cyclohydrolase: folD.
4. 10-Formyltetrahydrofolate => Tetrahydrofolate. Reaction R00943. No gene is listed for this step.

Further reactions:
  1,4-Dihydroxy-2-naphthoate + all-trans-Polyprenyl diphosphate => Demethylmenaquinol. all-trans-Polyprenyl diphosphate + 1,4-Dihydroxy-2-naphthoate <=> Demethylmenaquinol + Diphosphate + CO2 (R10757, EC 2.5.1.74). Catalysed by 1,4-dihydroxy-2-naphthoate polyprenyltransferase: F5I99_13630.
  Demethylmenaquinol => Menaquinol. Demethylmenaquinol + S-Adenosyl-L-methionine <=> Menaquinol + S-Adenosyl-L-homocysteine (R09736, EC 2.1.1.163). Catalysed by demethylmenaquinone methyltransferase / 2-methoxy-6-polyprenyl-1,4-benzoquinol methylase: ubiE.
  Cob(II)yrinate a,c diamide => Adenosyl cobyrinate a,c diamide. 2 ATP + 2 Cob(II)yrinate a,c diamide + [Reduced NADPH---hemoprotein reductase] <=> 2 Triphosphate + 2 Adenosyl cobyrinate a,c diamide + [Oxidized NADPH---hemoprotein reductase] (R12184, EC 2.5.1.17). Catalysed by cob(I)alamin adenosyltransferase: F5I99_13680, F5I99_13705.
  N1-(5-Phospho-alpha-D-ribosyl)-5,6-dimethylbenzimidazole => alpha-Ribazole. N1-(5-Phospho-alpha-D-ribosyl)-5,6-dimethylbenzimidazole + H2O <=> alpha-Ribazole + Orthophosphate (R04594, EC 3.1.3.73). Catalysed by alpha-ribazole phosphatase: F5I99_18070.
  Coproporphyrin III => Fe-coproporphyrin III. Fe-coproporphyrin III + 2 H+ <=> Coproporphyrin III + Fe2+ (R11329, EC 4.99.1.9). Catalysed by protoporphyrin/coproporphyrin ferrochelatase: F5I99_05495.
  D-Glucose 1-phosphate => UDP-glucose. UTP + D-Glucose 1-phosphate <=> Diphosphate + UDP-glucose (R00289, EC 2.7.7.9). Catalysed by UTP--glucose-1-phosphate uridylyltransferase: galU (F5I99_13600).
  UDP-glucose => UDP-glucuronate. UDP-glucose + H2O + 2 NAD+ <=> UDP-glucuronate + 2 NADH + 2 H+ (R00286, EC 1.1.1.22). Catalysed by UDPglucose 6-dehydrogenase: F5I99_05270, F5I99_06980.
  8-Amino-7-(carboxyamino)nonanoate => Dethiobiotin. 8-Amino-7-(carboxyamino)nonanoate + ATP <=> Dethiobiotin + ADP + Orthophosphate (R12934, EC 6.3.3.3). Catalysed by dethiobiotin synthetase: bioD.
  Chorismate => 4-Amino-4-deoxychorismate. Chorismate + L-Glutamine <=> 4-Amino-4-deoxychorismate + L-Glutamate (R01716, EC 2.6.1.85). Catalysed by para-aminobenzoate synthetase component I: pabB (F5I99_10835).
  4-Amino-4-deoxychorismate => 4-Aminobenzoate. 4-Amino-4-deoxychorismate <=> 4-Aminobenzoate + Pyruvate (R05553, EC 4.1.3.38). Catalysed by 4-amino-4-deoxychorismate lyase: pabC (F5I99_08710).
  Phylloquinone => Phylloquinol. Phylloquinone + NADH + H+ <=> Phylloquinol + NAD+ (R03816, EC 1.6.5.2). Catalysed by NAD(P)H dehydrogenase (quinone): F5I99_18670; NAD(P)H dehydrogenase (quinone): wrbA (F5I99_09465), wrbA (F5I99_09485), wrbA (F5I99_11365); NAD(P)H dehydrogenase (quinone): F5I99_02155.
  Heme => Heme O. Heme + H2O + trans,trans-Farnesyl diphosphate <=> Heme O + Diphosphate (R07411, EC 2.5.1.141). Catalysed by heme o synthase: F5I99_12500.
  Heme O => Heme A. Heme O + H2O + 2 Acceptor <=> Heme A + 2 Reduced acceptor (R07412, EC 1.17.99.9). Catalysed by heme a synthase: F5I99_12505.
  GTP => 7,8-Dihydroneopterin 3'-triphosphate. GTP + H2O <=> 7,8-Dihydroneopterin 3'-triphosphate + Formate (R00424, EC 3.5.4.16). Catalysed by GTP cyclohydrolase IA: folE (F5I99_09325); GTP cyclohydrolase IB: F5I99_12895.
  4-Methyl-5-(2-phosphooxyethyl)thiazole + 4-Amino-5-hydroxymethyl-2-methylpyrimidine diphosphate => Thiamin monophosphate. 4-Amino-5-hydroxymethyl-2-methylpyrimidine diphosphate + 4-Methyl-5-(2-phosphooxyethyl)thiazole <=> Diphosphate + Thiamin monophosphate (R03223, EC 2.5.1.3). Catalysed by thiamine-phosphate pyrophosphorylase: F5I99_17505.
  Menaquinone => Menaquinol. Menaquinone + H+ + NADH <=> Menaquinol + NAD+ (R02964, EC 1.6.5.2). Catalysed by NAD(P)H dehydrogenase (quinone): F5I99_18670; NAD(P)H dehydrogenase (quinone): wrbA; NAD(P)H dehydrogenase (quinone): F5I99_02155.
  NAD+ => NADP+. ATP + NAD+ <=> ADP + NADP+ (R00104, EC 2.7.1.23). Catalysed by NAD+ kinase: F5I99_06570.
  Dihydrofolate <=> Folate. Dihydrofolate + NAD+ <=> Folate + NADH + H+ (R02235, EC 1.5.1.3). Catalysed by dihydrofolate reductase: F5I99_01095.
  Folate => Tetrahydrofolate. Tetrahydrofolate + 2 NAD+ <=> Folate + 2 NADH + 2 H+ (R00937, EC 1.5.1.3). Catalysed by dihydrofolate reductase: F5I99_01095.
  Tetrahydrofolate <=> THF-L-glutamate. ATP + Tetrahydrofolate + L-Glutamate <=> ADP + Orthophosphate + THF-L-glutamate (R00942, EC 6.3.2.17). Catalysed by dihydrofolate synthase / folylpolyglutamate synthase: folC.
  Folate => Tetrahydrofolate. Tetrahydrofolate + 2 NADP+ <=> Folate + 2 NADPH + 2 H+ (R00940, EC 1.5.1.3). Catalysed by dihydrofolate reductase: F5I99_01095.
  Dihydrofolate <=> Folate. Dihydrofolate + NADP+ <=> Folate + NADPH + H+ (R02236, EC 1.5.1.3). Catalysed by dihydrofolate reductase: F5I99_01095.
  4-Amino-5-hydroxymethyl-2-methylpyrimidine => 4-Amino-2-methyl-5-(phosphooxymethyl)pyrimidine. ATP + 4-Amino-5-hydroxymethyl-2-methylpyrimidine <=> ADP + 4-Amino-2-methyl-5-(phosphooxymethyl)pyrimidine (R03471, EC 2.7.1.49). Catalysed by hydroxymethylpyrimidine/phosphomethylpyrimidine kinase: thiD.
  Enzyme N6-(dihydrolipoyl)lysine <=> Enzyme N6-(lipoyl)lysine. Enzyme N6-(dihydrolipoyl)lysine + NAD+ <=> Enzyme N6-(lipoyl)lysine + NADH + H+ (R07618, EC 1.8.1.4). Catalysed by dihydrolipoyl dehydrogenase: lpdA (F5I99_06675), F5I99_07805.
  L-Methionine => S-Adenosyl-L-methionine. Orthophosphate + Diphosphate + S-Adenosyl-L-methionine <=> ATP + L-Methionine + H2O (R00177, EC 2.5.1.6). Catalysed by S-adenosylmethionine synthetase: F5I99_17075.
  Cob(I)alamin => Cobamide coenzyme. ATP + Cob(I)alamin <=> Triphosphate + Cobamide coenzyme (R01492, EC 2.5.1.17). Catalysed by cob(I)alamin adenosyltransferase: F5I99_13680, F5I99_13705.
  5,6,7,8-Tetrahydromethanopterin => Tetrahydrosarcinapterin. ATP + 5,6,7,8-Tetrahydromethanopterin + L-Glutamate <=> ADP + Orthophosphate + Tetrahydrosarcinapterin (R09594, EC 6.3.2.33). Catalysed by tetrahydromethanopterin:alpha-L-glutamate ligase: F5I99_17995.
  L-Cysteine => [Enzyme]-S-sulfanylcysteine. [Enzyme]-cysteine + L-Cysteine <=> [Enzyme]-S-sulfanylcysteine + L-Alanine (R07460, EC 2.8.1.7). Catalysed by cysteine desulfurase: nifS (F5I99_00400), F5I99_14495.
  7,8-Dihydrobiopterin => Tetrahydrobiopterin. Tetrahydrobiopterin + NADP+ <=> 7,8-Dihydrobiopterin + NADPH + H+ (R11765, EC 1.5.1.3). Catalysed by dihydrofolate reductase: F5I99_01095.
  THF-polyglutamate <=> THF-polyglutamate. ATP + THF-polyglutamate(n) + L-Glutamate <=> ADP + Orthophosphate + THF-polyglutamate(n+1) (R04241, EC 6.3.2.17). Catalysed by dihydrofolate synthase / folylpolyglutamate synthase: folC.

Other genes on the map:
  F5I99_14285: sterol-binding protein [K24843]

This pathway is Biosynthesis of cofactors - Nitrincola iocasae.
KEGG pathway nik01240

Modules complete in this genome:
  Riboflavin biosynthesis, plants and bacteria, GTP => riboflavin/FMN/FAD (M00125)
  Adenine ribonucleotide biosynthesis, IMP => ADP,ATP (M00049)
  Pyrimidine ribonucleotide biosynthesis, UMP => UDP/UTP,CDP/CTP (M00052)
  NAD biosynthesis, aspartate => quinolinate => NAD (M00115)
  Ubiquinone biosynthesis, prokaryotes, chorismate (+ polyprenyl-PP) => ubiquinol (M00117)
  Glutathione biosynthesis, glutamate => glutathione (M00118)
  Coenzyme A biosynthesis, pantothenate => CoA (M00120)
  Heme biosynthesis, plants and bacteria, glutamate => heme (M00121)
  Biotin biosynthesis, pimeloyl-ACP/CoA => biotin (M00123)
  Pyridoxal phosphate biosynthesis, erythrose-4P => pyridoxal-P (M00124)
  Siroheme biosynthesis, glutamyl-tRNA => siroheme (M00846)
  Lipoic acid biosynthesis, plants and bacteria, octanoyl-ACP => dihydrolipoyl-E2/H (M00881)
  Molybdenum cofactor biosynthesis, GTP => molybdenum cofactor (M00880)
  Ubiquinone biosynthesis, O2-independent, prokaryotes, chorismate (+ polyprenyl-PP) => ubiquinol (M00989)
